# D-Amino acid metabolism - Escherichia coli O18:K1:H7 IHE3034 (ExPEC)
KEGG pathway eih00470
Organism: Escherichia coli O18:K1:H7 IHE3034 (ExPEC) (Prokaryotes > Bacteria > Enterobacteria > Escherichia)
The steps and any description are KEGG's general ones. This genome's genes are matched to them by orthology.
Class: Metabolism > Metabolism of other amino acids

Reactions
L-Arginine <=> D-Arginine (R00567, EC 5.1.1.10). Catalysed by amino-acid racemase: ECOK1_3243.
L-Alanine <=> D-Alanine (R00401, EC 5.1.1.1). Catalysed by alanine racemase: alr (ECOK1_1336), alr (ECOK1_4543).
D-Alanine => D-Alanyl-D-alanine. ATP + 2 D-Alanine <=> ADP + Orthophosphate + D-Alanyl-D-alanine (R01150, EC 6.3.2.4). Catalysed by D-alanine-D-alanine ligase: ddlB (ECOK1_0093), ddlA (ECOK1_0359).
L-Glutamine <=> D-Glutamine (R00579, EC 5.1.1.10). Catalysed by amino-acid racemase: ECOK1_3243.
D-Glutamine => D-Glutamate. D-Glutamine + H2O <=> D-Glutamate + Ammonia (R01579, EC 3.5.1.2). Catalysed by glutaminase: ECOK1_0469, glsA (ECOK1_1671).
D-Glutamate => UDP-N-acetylmuramoyl-L-alanyl-D-glutamate. ATP + UDP-N-acetylmuramoyl-L-alanine + D-Glutamate <=> ADP + Orthophosphate + UDP-N-acetylmuramoyl-L-alanyl-D-glutamate (R02783, EC 6.3.2.9). Catalysed by UDP-N-acetylmuramoylalanine--D-glutamate ligase: murD (ECOK1_0089).
N-Acetyl-D-glutamate <=> N-Acetyl-L-glutamate (R13097, EC 5.1.1.25). Catalysed by L-Ala-D/L-Glu epimerase / N-acetyl-D-glutamate racemase: ECOK1_1541.
L-Glutamate <=> D-Glutamate (R00260, EC 5.1.1.3). Catalysed by glutamate racemase: murI (ECOK1_4443).
L-Serine <=> D-Serine (R00589, EC 5.1.1.10). Catalysed by amino-acid racemase: ECOK1_3243.
D-Serine <=> Pyruvate. D-Serine <=> Pyruvate + Ammonia (R00221, EC 4.3.1.18). Catalysed by D-serine dehydratase: dsdA (ECOK1_2682).
L-Ornithine <=> D-Ornithine (R00672, EC 5.1.1.10). Catalysed by amino-acid racemase: ECOK1_3243.
D-Phenylalanine => Phenylpyruvate. D-Phenylalanine + H2O + Quinone <=> Phenylpyruvate + Ammonia + Hydroquinone (R01374, EC 1.4.5.1). Catalysed by D-amino-acid dehydrogenase: dadA (ECOK1_1335).
L-Cysteine <=> D-Cysteine (R00903, EC 5.1.1.10). Catalysed by amino-acid racemase: ECOK1_3243.
D-Cysteine => Pyruvate. D-Cysteine + H2O <=> Hydrogen sulfide + Ammonia + Pyruvate (R01874, EC 4.4.1.15). Catalysed by D-cysteine desulfhydrase: dcyD (ECOK1_2036).
LL-2,6-Diaminoheptanedioate <=> meso-2,6-Diaminoheptanedioate (R02735, EC 5.1.1.7). Catalysed by diaminopimelate epimerase: dapF (ECOK1_4258).
meso-2,6-Diaminoheptanedioate => L-Lysine. meso-2,6-Diaminoheptanedioate <=> L-Lysine + CO2 (R00451, EC 4.1.1.20). Catalysed by diaminopimelate decarboxylase: lysA (ECOK1_3242).
L-Lysine <=> D-Lysine (R00460, EC 5.1.1.10). Catalysed by amino-acid racemase: ECOK1_3243.
